De Novo Triacylglycerol Biosynthesis TG(18:1(9Z)/18:3(6Z,9Z,12Z)/22:5(7Z,10Z,13Z,16Z,19Z)) (SMP0075186, PW076202)

Organism: Bos taurus
Category: Metabolic

Description
A triglyceride (TG, triacylglycerol, TAG, or triacylglyceride) is an ester derived from glycerol and three fatty acids. Triglycerides are the main constituents of body fat in humans and other animals, as well as vegetable fat. They are also present in the blood to enable the bidirectional transference of adipose fat and blood glucose from the liver, and are a major component of human skin oils (Wikipedia). De novo biosynthesis of triglycerides is also known as the phosphatidic acid pathway, and it is mainly associated with the liver and adipose tissue. All membrane-localized enzymes are coloured dark green in the image. First, dihydroxyacetone phosphate (or glycerone phosphate) from glycolysis is used by the cytosolic enzyme glycerol-3-phosphate dehydrogenase [NAD(+)] to synthesize sn-glycerol 3-phosphate. Second, the mitochondrial outer membrane enzyme glycerol-3-phosphate acyltransferase esterifies an acyl-group to the sn-1 position of sn-glycerol 3-phosphate to form 1-acyl-sn-glycerol 3-phosphate (lysophosphatidic acid or LPA). The next three steps are localized to the endoplasmic reticulum membrane. The enzyme 1-acyl-sn-glycerol-3-phosphate acyltransferase converts LPA into phosphatidic acid (1,2-diacyl-sn-glycerol 3-phosphate) by esterifying an acyl-group to the sn-2 position of the glycerol backbone. Next, magnesium-dependent phosphatidate phosphatase catalyzes the conversion of phosphatidic acid into diacylglycerol. Last, the enzyme diacylglycerol O-acyltransferase synthesizes triacylglycerol from diacylglycerol and a fatty acyl-CoA.

Proteins
Glycerol-3-phosphate dehydrogenase [NAD(+)], cytoplasmic (GPD1, Q5EA88); Dihydroxyacetone phosphate acyltransferase (GNPAT, A4IF87); Lipin 1 (LPIN1, E1BPE8); Diacylglycerol O-acyltransferase 1 (DGAT1, Q8MK44); 1-acyl-sn-glycerol-3-phosphate acyltransferase alpha (AGPAT1, Q95JH2)

Metabolites
Clupanodonoyl-CoA; Coenzyme A; DG(18:1(9Z)/18:3(6Z,9Z,12Z)/0:0); Dihydroxyacetone phosphate; Glycerol 3-phosphate; Hydrogen Ion; LPA(18:1(9Z)/0:0); NAD; NADH; Oleoyl-CoA; PA(18:1(9Z)/18:3(6Z,9Z,12Z)); Phosphate; TG(18:1(9Z)/18:3(6Z,9Z,12Z)/22:5(7Z,10Z,13Z,16Z,19Z)); Water; gamma-Linolenoyl-CoA

Reactions and transport
1. NADH + Dihydroxyacetone phosphate + Hydrogen Ion => NAD + Glycerol 3-phosphate; enzyme: Glycerol-3-phosphate dehydrogenase [NAD(+)], cytoplasmic (GPD1)
2. Oleoyl-CoA + Glycerol 3-phosphate => Coenzyme A + LPA(18:1(9Z)/0:0); enzyme: Dihydroxyacetone phosphate acyltransferase (GNPAT)
3. Transport: LPA(18:1(9Z)/0:0) [Mitochondrial Outer Membrane] => LPA(18:1(9Z)/0:0) [Endoplasmic Reticulum Membrane]
4. LPA(18:1(9Z)/0:0) + gamma-Linolenoyl-CoA => Coenzyme A + PA(18:1(9Z)/18:3(6Z,9Z,12Z)); enzyme: 1-acyl-sn-glycerol-3-phosphate acyltransferase alpha (AGPAT1)
5. Water + PA(18:1(9Z)/18:3(6Z,9Z,12Z)) => DG(18:1(9Z)/18:3(6Z,9Z,12Z)/0:0) + Phosphate; enzyme: Lipin 1 (LPIN1)
6. Clupanodonoyl-CoA + DG(18:1(9Z)/18:3(6Z,9Z,12Z)/0:0) => Coenzyme A + TG(18:1(9Z)/18:3(6Z,9Z,12Z)/22:5(7Z,10Z,13Z,16Z,19Z)); enzyme: Diacylglycerol O-acyltransferase 1 (DGAT1)

Linked pathways
Glycolysis via Dihydroxyacetone phosphate